Path2Models BMID000000141658: Reactions with no subsystem (part 4 of 7)
Organism: Pseudomonas fulva (strain 12-X)
925 reactions and 702 genes.

404. MNXR20900_i, EC 1.14.12.13
   H(+) + NADH(2-) + 2-bromobenzoate + dioxygen ⇌ CO(2) + catechol + NAD(+) + bromide  (intracellular)
   Genes: MetaCyc_GHQV_2053_MONOMER

405. MNXR20899_i, EC 1.14.12.13
   H(+) + NADH(2-) + dioxygen + 2-fluorobenzoate ⇌ CO(2) + catechol + NAD(+) + fluoride  (intracellular)
   Genes: MetaCyc_GHQV_2053_MONOMER

406. MNXR63176_i, EC 1.14.12.13
   H(+) + NADH(2-) + dioxygen + 2-halobenzoate ⇌ CO(2) + catechol + halide + NAD(+)  (intracellular)
   Genes: MetaCyc_GHQV_2053_MONOMER

407. MNXR20901_i, EC 1.14.12.13
   H(+) + NADH(2-) + 2-iodobenzoate + dioxygen ⇌ CO(2) + iodide + catechol + NAD(+)  (intracellular)

408. MNXR62231_i
   2-Hydroxymuconate semialdehyde + CO(2) ⇌ H(+) + H(+) + 2-hydroxy-5-carboxymuconate-6-semialdehyde  (intracellular)

409. MNXR21085_i
   H(+) + 2-hydroxy-5-carboxymuconate-6-semialdehyde ⇌ 3,4-dihydroxybenzoate + dioxygen  (intracellular)

410. MNXR56352_i
   H2O + NADP(+) + 4-carboxyzymosterol ⇌ dioxygen + NADPH + zymosterol intermediate 1b  (intracellular)

411. MNXR56355_i
   2 H2O + NADP(+) + zymosterol intermediate 1b ⇌ H(+) + dioxygen + NADPH + zymosterol intermediate 1a  (intracellular)

412. MNXR56227_i
   H2O + NADP(+) + zymosterol intermediate 1a ⇌ H(+) + 4alpha-methylzymosterol + dioxygen + NADPH  (intracellular)

413. MNXR56303_i
   H2O + 4α-carboxy-4β-methyl-5α-cholesta-8,24-dien-3β-ol + NADP(+) ⇌ dioxygen + NADPH + 4α-formyl-4β-methyl-5α-cholesta-8,24-dien-3β-ol  (intracellular)

414. MNXR5980_i
   2 H2O + NADP(+) + 4α-formyl-4β-methyl-5α-cholesta-8,24-dien-3β-ol ⇌ H(+) + dioxygen + NADPH + 4α-hydroxymethyl-4β-methyl-5α-cholesta-8,24-dien-3β-ol  (intracellular)

415. MNXR6064_i, EC 1.14.13.72
   H2O + NADP(+) + 4α-hydroxymethyl-4β-methyl-5α-cholesta-8,24-dien-3β-ol ⇌ H(+) + dioxygen + NADPH + 14-demethyllanosterol  (intracellular)

416. MNXR64135_i
   4α-formyl-5α-cholesta-8-en-3β-ol + dioxygen + NADPH ⇌ 4α-carboxy-5α-cholesta-8-en-3β-ol + H2O + NADP(+)  (intracellular)

417. MNXR64136_i, EC 1.1.1.170
   CO(2) + NADPH + 5α-cholesta-8-en-3-one ⇌ 4α-carboxy-5α-cholesta-8-en-3β-ol + NADP(+)  (intracellular)
   Genes: MetaCyc_GHQV_1206_MONOMER

418. MNXR64085_i, EC 1.1.1.100
   H(+) + a cis,cis-delta11,29-3-oxo-C48:2-[acp] + NADPH ⇌ a cis,cis-delta11,29-3-hydroxy C48:2-[acp] + NADP(+)  (intracellular)
   Genes: MetaCyc_GHQV_69_MONOMER or MetaCyc_GHQV_455_MONOMER or MetaCyc_GHQV_538_MONOMER or MetaCyc_GHQV_1025_MONOMER or MetaCyc_GHQV_1235_MONOMER or MetaCyc_GHQV_1236_MONOMER or MetaCyc_GHQV_1277_MONOMER or MetaCyc_GHQV_1294_MONOMER or MetaCyc_GHQV_1418_MONOMER or MetaCyc_GHQV_1641_MONOMER or MetaCyc_GHQV_1997_MONOMER or MetaCyc_GHQV_2242_MONOMER or MetaCyc_GHQV_2301_MONOMER or MetaCyc_GHQV_2549_MONOMER or MetaCyc_GHQV_2777_MONOMER or MetaCyc_GHQV_2836_MONOMER or MetaCyc_GHQV_2882_MONOMER or MetaCyc_GHQV_3116_MONOMER or MetaCyc_GHQV_3134_MONOMER or MetaCyc_GHQV_3611_MONOMER or MetaCyc_GHQV_3834_MONOMER

419. MNXR1028_i, EC 1.1.1.270, 1.1.1.51
   H(+) + zymosterone + NADPH ⇌ NADP(+) + zymosterol  (intracellular)

420. MNXR64091_i, EC 1.1.1.100
   H(+) + a cis,cis-delta19,31-3-oxo-C50:2-[acp] + NADPH ⇌ a cis,cis-delta19,31-3-hydroxyC50:2-[acp] + NADP(+)  (intracellular)
   Genes: MetaCyc_GHQV_69_MONOMER or MetaCyc_GHQV_455_MONOMER or MetaCyc_GHQV_538_MONOMER or MetaCyc_GHQV_1025_MONOMER or MetaCyc_GHQV_1235_MONOMER or MetaCyc_GHQV_1236_MONOMER or MetaCyc_GHQV_1277_MONOMER or MetaCyc_GHQV_1294_MONOMER or MetaCyc_GHQV_1418_MONOMER or MetaCyc_GHQV_1641_MONOMER or MetaCyc_GHQV_1997_MONOMER or MetaCyc_GHQV_2242_MONOMER or MetaCyc_GHQV_2301_MONOMER or MetaCyc_GHQV_2549_MONOMER or MetaCyc_GHQV_2777_MONOMER or MetaCyc_GHQV_2836_MONOMER or MetaCyc_GHQV_2882_MONOMER or MetaCyc_GHQV_3116_MONOMER or MetaCyc_GHQV_3134_MONOMER or MetaCyc_GHQV_3611_MONOMER or MetaCyc_GHQV_3834_MONOMER

421. MNXR20965_i, EC 1.1.1.100
   H(+) + a 3-oxo-cis-Δ7-tetradecenoyl-[acp] + NADPH ⇌ a 3R-hydroxy cis Δ7-tetradecenoyl-[acp] + NADP(+)  (intracellular)
   Genes: MetaCyc_GHQV_69_MONOMER or MetaCyc_GHQV_455_MONOMER or MetaCyc_GHQV_538_MONOMER or MetaCyc_GHQV_1025_MONOMER or MetaCyc_GHQV_1235_MONOMER or MetaCyc_GHQV_1236_MONOMER or MetaCyc_GHQV_1277_MONOMER or MetaCyc_GHQV_1294_MONOMER or MetaCyc_GHQV_1418_MONOMER or MetaCyc_GHQV_1641_MONOMER or MetaCyc_GHQV_1997_MONOMER or MetaCyc_GHQV_2242_MONOMER or MetaCyc_GHQV_2301_MONOMER or MetaCyc_GHQV_2549_MONOMER or MetaCyc_GHQV_2777_MONOMER or MetaCyc_GHQV_2836_MONOMER or MetaCyc_GHQV_2882_MONOMER or MetaCyc_GHQV_3116_MONOMER or MetaCyc_GHQV_3134_MONOMER or MetaCyc_GHQV_3611_MONOMER or MetaCyc_GHQV_3834_MONOMER

422. MNXR20966_i, EC 4.2.1.59
   a 3R-hydroxy cis Δ7-tetradecenoyl-[acp] ⇌ a trans-Δ3-cis-Δ7-tetradecenoyl-[acp] + H2O  (intracellular)

423. MNXR23892_i, EC 1.1.1.100
   H(+) + a 3-oxo-cis-vaccenoyl-[acp] + NADPH ⇌ a (R)-3-hydroxy-cis-vaccenoyl-[acp] + NADP(+)  (intracellular)

424. MNXR23893_i, EC 4.2.1.59
   a (R)-3-hydroxy-cis-vaccenoyl-[acp] ⇌ a cis-vaccen-2-enoyl-[acp] + H2O  (intracellular)

425. RXN-13774
   5-dehydro-L-gluconate: C6H9O7 + NADPH + H(+) ⇌ D-idonate: C6H11O7 + NADP(+)  (intracellular)

426. MNXR64031_i, EC 1.1.1.100
   H(+) + a cis,cis-delta13,25-3-oxo-C44:2-[acp] + NADPH ⇌ a cis,cis-delta13,25-3-hydroxyC44:2-[acp] + NADP(+)  (intracellular)
   Genes: MetaCyc_GHQV_69_MONOMER or MetaCyc_GHQV_455_MONOMER or MetaCyc_GHQV_538_MONOMER or MetaCyc_GHQV_1025_MONOMER or MetaCyc_GHQV_1235_MONOMER or MetaCyc_GHQV_1236_MONOMER or MetaCyc_GHQV_1277_MONOMER or MetaCyc_GHQV_1294_MONOMER or MetaCyc_GHQV_1418_MONOMER or MetaCyc_GHQV_1641_MONOMER or MetaCyc_GHQV_1997_MONOMER or MetaCyc_GHQV_2242_MONOMER or MetaCyc_GHQV_2301_MONOMER or MetaCyc_GHQV_2549_MONOMER or MetaCyc_GHQV_2777_MONOMER or MetaCyc_GHQV_2836_MONOMER or MetaCyc_GHQV_2882_MONOMER or MetaCyc_GHQV_3116_MONOMER or MetaCyc_GHQV_3134_MONOMER or MetaCyc_GHQV_3611_MONOMER or MetaCyc_GHQV_3834_MONOMER

427. MNXR34594_i, EC 1.3.1.42
   H(+) + (15Z)-12-oxophyto-10,15-dienoate + NADPH ⇌ NADP(+) + 3-oxo-2-(cis-2'-pentenyl)-cyclopentane-1-octanoate  (intracellular)
   Genes: MetaCyc_GHQV_1208_MONOMER

428. MNXR64012_i, EC 1.1.1.100
   H(+) + a cis-delta19-3-oxo-C38:1-[acp] + NADPH ⇌ a cis-delta19-3-hydroxyC38:1-[acp] + NADP(+)  (intracellular)

429. MNXR64043_i, EC 1.1.1.100
   H(+) + a cis-delta21-3-oxo-C40:1-[acp] + NADPH ⇌ a cis-delta21-3-hydroxyC40:1-[acp] + NADP(+)  (intracellular)

430. MNXR64129_i, EC 1.1.1.170
   4α-carboxy-4β-methyl-5α-cholesta-8-en-3β-ol + NADP(+) ⇌ 4α-methyl-5α-cholesta-8-en-3-one + CO(2) + NADPH  (intracellular)
   Genes: MetaCyc_GHQV_1206_MONOMER

431. MNXR24658_i, EC 1.1.1.270
   H(+) + 4α-methyl-5α-cholesta-8-en-3-one + NADPH ⇌ 4alpha-methylcholest-8-en-3beta-ol + NADP(+)  (intracellular)

432. MNXR64133_i
   H(+) + dioxygen + 4alpha-methylcholest-8-en-3beta-ol + NADPH ⇌ 4α-hydroxymethyl-5α-cholesta-8-en-3β-ol + H2O + NADP(+)  (intracellular)

433. MNXR64134_i
   H(+) + 4α-hydroxymethyl-5α-cholesta-8-en-3β-ol + dioxygen + NADPH ⇌ 4α-formyl-5α-cholesta-8-en-3β-ol + 2 H2O + NADP(+)  (intracellular)

434. MNXR64021_i, EC 1.1.1.100
   H(+) + a cis-delta11-3-oxo-C30:1-[acp] + NADPH ⇌ a cis-delta11-3-hydroxyC30:1-[acp] + NADP(+)  (intracellular)

435. MNXR64035_i, EC 1.1.1.100
   H(+) + a cis-delta9-3-oxo-C28:1-[acp] + NADPH ⇌ a cis-delta9-3-hydroxyC28:1-[acp] + NADP(+)  (intracellular)

436. 3beta-hydroxy-4beta-methyl-5alpha-cholest-7-ene-4alpha-carboxylate:NADP+ 3-oxidoreductase (decarboxylating) (MNXR6865_i), EC 1.1.1.170
   CO(2) + 4alpha-methyllathosterone + NADPH ⇌ NADP(+) + 3beta-hydroxy-4beta-methyl-5alpha-cholest-7-ene-4alpha-carboxylate  (intracellular)
   Genes: MetaCyc_GHQV_1206_MONOMER

437. MNXR21506_i, EC 1.1.1.100
   H(+) + a 3-oxo-glutaryl-[acp] methyl ester + NADPH ⇌ a 3R-hydroxyglutaryl-[acp] methyl ester + NADP(+)  (intracellular)

438. MNXR21507_i, EC 4.2.1.59
   a 3R-hydroxyglutaryl-[acp] methyl ester ⇌ an enoylglutaryl-[acp] methyl ester + H2O  (intracellular)

439. MNXR23888_i, EC 1.1.1.100
   H(+) + a 3-oxo-petroslinoyl-[acp] + NADPH ⇌ a (R)-3-hydroxypetroselinoyl-[acp] + NADP(+)  (intracellular)

440. MNXR64039_i, EC 1.1.1.100
   H(+) + a cis-delta13-3-oxo-C32:1-[acp] + NADPH ⇌ a cis-delta13-3-hydroxyC32:1-[acp] + NADP(+)  (intracellular)

441. MNXR64051_i, EC 1.1.1.100
   H(+) + a cis-delta15-3-oxo-C34:1-[acp] + NADPH ⇌ a cis-delta15-3-hydroxyC34:1-[acp] + NADP(+)  (intracellular)

442. MNXR64059_i, EC 1.1.1.100
   H(+) + a cis,cis-delta19,37-3-oxo-C56:2-[acp] + NADPH ⇌ a cis,cis-delta19,37-3-hydroxy-C56:2-[acp] + NADP(+)  (intracellular)
   Genes: MetaCyc_GHQV_69_MONOMER or MetaCyc_GHQV_455_MONOMER or MetaCyc_GHQV_538_MONOMER or MetaCyc_GHQV_1025_MONOMER or MetaCyc_GHQV_1235_MONOMER or MetaCyc_GHQV_1236_MONOMER or MetaCyc_GHQV_1277_MONOMER or MetaCyc_GHQV_1294_MONOMER or MetaCyc_GHQV_1418_MONOMER or MetaCyc_GHQV_1641_MONOMER or MetaCyc_GHQV_1997_MONOMER or MetaCyc_GHQV_2242_MONOMER or MetaCyc_GHQV_2301_MONOMER or MetaCyc_GHQV_2549_MONOMER or MetaCyc_GHQV_2777_MONOMER or MetaCyc_GHQV_2836_MONOMER or MetaCyc_GHQV_2882_MONOMER or MetaCyc_GHQV_3116_MONOMER or MetaCyc_GHQV_3134_MONOMER or MetaCyc_GHQV_3611_MONOMER or MetaCyc_GHQV_3834_MONOMER

443. MNXR10062_i, EC 1.1.1.270
   H(+) + NADPH + 5α-cholesta-8-en-3-one ⇌ 5alpha-cholest-8-en-3beta-ol + NADP(+)  (intracellular)

444. MNXR64065_i, EC 1.1.1.100
   H(+) + a cis,cis-delta15,27-3-oxo-C46:2-[acp] + NADPH ⇌ a cis,cis-delta15,27-3-hydroxyC46:2-[acp] + NADP(+)  (intracellular)
   Genes: MetaCyc_GHQV_69_MONOMER or MetaCyc_GHQV_455_MONOMER or MetaCyc_GHQV_538_MONOMER or MetaCyc_GHQV_1025_MONOMER or MetaCyc_GHQV_1235_MONOMER or MetaCyc_GHQV_1236_MONOMER or MetaCyc_GHQV_1277_MONOMER or MetaCyc_GHQV_1294_MONOMER or MetaCyc_GHQV_1418_MONOMER or MetaCyc_GHQV_1641_MONOMER or MetaCyc_GHQV_1997_MONOMER or MetaCyc_GHQV_2242_MONOMER or MetaCyc_GHQV_2301_MONOMER or MetaCyc_GHQV_2549_MONOMER or MetaCyc_GHQV_2777_MONOMER or MetaCyc_GHQV_2836_MONOMER or MetaCyc_GHQV_2882_MONOMER or MetaCyc_GHQV_3116_MONOMER or MetaCyc_GHQV_3134_MONOMER or MetaCyc_GHQV_3611_MONOMER or MetaCyc_GHQV_3834_MONOMER

445. MNXR64128_i
   4α-formyl-4β-methyl-5α-cholesta-8-en-3β-ol + dioxygen + NADPH ⇌ 4α-carboxy-4β-methyl-5α-cholesta-8-en-3β-ol + H2O + NADP(+)  (intracellular)

446. MNXR64119_i
   H(+) + 4α-hydroxymethyl-4β-methyl-5α-cholesta-8-en-3β-ol + dioxygen + NADPH ⇌ 4α-formyl-4β-methyl-5α-cholesta-8-en-3β-ol + 2 H2O + NADP(+)  (intracellular)

447. MNXR64118_i
   H(+) + dioxygen + 4,4-dimethyl-5α-cholesta-8-en-3-β-ol + NADPH ⇌ 4α-hydroxymethyl-4β-methyl-5α-cholesta-8-en-3β-ol + H2O + NADP(+)  (intracellular)

448. MNXR64073_i, EC 1.1.1.100
   H(+) + a cis,cis-delta9,27-3-oxo-C46:2-[acp] + NADPH ⇌ a cis,cis-delta9,27-3-hydroxyC46:2-[acp] + NADP(+)  (intracellular)
   Genes: MetaCyc_GHQV_69_MONOMER or MetaCyc_GHQV_455_MONOMER or MetaCyc_GHQV_538_MONOMER or MetaCyc_GHQV_1025_MONOMER or MetaCyc_GHQV_1235_MONOMER or MetaCyc_GHQV_1236_MONOMER or MetaCyc_GHQV_1277_MONOMER or MetaCyc_GHQV_1294_MONOMER or MetaCyc_GHQV_1418_MONOMER or MetaCyc_GHQV_1641_MONOMER or MetaCyc_GHQV_1997_MONOMER or MetaCyc_GHQV_2242_MONOMER or MetaCyc_GHQV_2301_MONOMER or MetaCyc_GHQV_2549_MONOMER or MetaCyc_GHQV_2777_MONOMER or MetaCyc_GHQV_2836_MONOMER or MetaCyc_GHQV_2882_MONOMER or MetaCyc_GHQV_3116_MONOMER or MetaCyc_GHQV_3134_MONOMER or MetaCyc_GHQV_3611_MONOMER or MetaCyc_GHQV_3834_MONOMER

449. MNXR10061_i, EC 1.3.1.70
   H(+) + NADPH + 4,4-dimethyl-5-α-cholesta-8,14-dien-3-β-ol ⇌ NADP(+) + 4,4-dimethyl-5α-cholesta-8-en-3-β-ol  (intracellular)

450. RXN-13926
   a 3beta-hydroxy-4alpha-carboxysteroid: + NADP(+) ⇌ 3-oxosteroid + NADPH + CO(2)  (intracellular)
   Genes: MetaCyc_GHQV_1206_MONOMER

451. MNXR64138_i, EC 1.1.1.170
   CO(2) + zymosterone + NADPH ⇌ NADP(+) + 4-carboxyzymosterol  (intracellular)

452. MNXR64052_i, EC 1.1.1.100
   H(+) + a cis-delta7-3-oxo-C26:1-[acp] + NADPH ⇌ a cis-delta7-3-hydroxyC26:1-[acp] + NADP(+)  (intracellular)

453. MNXR23868_i, EC 1.1.1.100
   H(+) + NADPH + a 3-oxo-octanoyl-[acp] ⇌ a (R)-3-hydroxyoctanoyl-[acp] + NADP(+)  (intracellular)

454. MNXR20007_i, EC 4.2.1.59
   H2O + a trans oct-2-enoyl-[acp] ⇌ a (R)-3-hydroxyoctanoyl-[acp]  (intracellular)

455. MNXR64037_i, EC 1.1.1.100
   H(+) + a cis,cis-delta9,21-3-oxo-C40:2-[acp] + NADPH ⇌ a cis,cis-delta9,21-3-hydroxyC40:2-[acp] + NADP(+)  (intracellular)
   Genes: MetaCyc_GHQV_69_MONOMER or MetaCyc_GHQV_455_MONOMER or MetaCyc_GHQV_538_MONOMER or MetaCyc_GHQV_1025_MONOMER or MetaCyc_GHQV_1235_MONOMER or MetaCyc_GHQV_1236_MONOMER or MetaCyc_GHQV_1277_MONOMER or MetaCyc_GHQV_1294_MONOMER or MetaCyc_GHQV_1418_MONOMER or MetaCyc_GHQV_1641_MONOMER or MetaCyc_GHQV_1997_MONOMER or MetaCyc_GHQV_2242_MONOMER or MetaCyc_GHQV_2301_MONOMER or MetaCyc_GHQV_2549_MONOMER or MetaCyc_GHQV_2777_MONOMER or MetaCyc_GHQV_2836_MONOMER or MetaCyc_GHQV_2882_MONOMER or MetaCyc_GHQV_3116_MONOMER or MetaCyc_GHQV_3134_MONOMER or MetaCyc_GHQV_3611_MONOMER or MetaCyc_GHQV_3834_MONOMER

456. MNXR23871_i, EC 1.1.1.100
   H(+) + NADPH + a 3-oxo-decanoyl-[acp] ⇌ NADP(+) + an (R)-3-hydroxydecanoyl-[acp]  (intracellular)

457. MNXR20342_i, EC 4.2.1.59
   H2O + a trans-Δ2-decenoyl-[acp] ⇌ an (R)-3-hydroxydecanoyl-[acp]  (intracellular)

458. MNXR64025_i, EC 1.1.1.100
   H(+) + a cis,cis-delta17,35-3-oxo-C54:2-[acp] + NADPH ⇌ a cis,cis-delta17,35-3-hydroxyC54:2-[acp] + NADP(+)  (intracellular)
   Genes: MetaCyc_GHQV_69_MONOMER or MetaCyc_GHQV_455_MONOMER or MetaCyc_GHQV_538_MONOMER or MetaCyc_GHQV_1025_MONOMER or MetaCyc_GHQV_1235_MONOMER or MetaCyc_GHQV_1236_MONOMER or MetaCyc_GHQV_1277_MONOMER or MetaCyc_GHQV_1294_MONOMER or MetaCyc_GHQV_1418_MONOMER or MetaCyc_GHQV_1641_MONOMER or MetaCyc_GHQV_1997_MONOMER or MetaCyc_GHQV_2242_MONOMER or MetaCyc_GHQV_2301_MONOMER or MetaCyc_GHQV_2549_MONOMER or MetaCyc_GHQV_2777_MONOMER or MetaCyc_GHQV_2836_MONOMER or MetaCyc_GHQV_2882_MONOMER or MetaCyc_GHQV_3116_MONOMER or MetaCyc_GHQV_3134_MONOMER or MetaCyc_GHQV_3611_MONOMER or MetaCyc_GHQV_3834_MONOMER

459. MNXR64058_i, EC 1.1.1.100
   H(+) + a cis,cis-delta5,17-3-oxo-C36:2-[acp] + NADPH ⇌ a cis,cis-delta5,17-3-hydroxyC36:2[acp] + NADP(+)  (intracellular)
   Genes: MetaCyc_GHQV_69_MONOMER or MetaCyc_GHQV_455_MONOMER or MetaCyc_GHQV_538_MONOMER or MetaCyc_GHQV_1025_MONOMER or MetaCyc_GHQV_1235_MONOMER or MetaCyc_GHQV_1236_MONOMER or MetaCyc_GHQV_1277_MONOMER or MetaCyc_GHQV_1294_MONOMER or MetaCyc_GHQV_1418_MONOMER or MetaCyc_GHQV_1641_MONOMER or MetaCyc_GHQV_1997_MONOMER or MetaCyc_GHQV_2242_MONOMER or MetaCyc_GHQV_2301_MONOMER or MetaCyc_GHQV_2549_MONOMER or MetaCyc_GHQV_2777_MONOMER or MetaCyc_GHQV_2836_MONOMER or MetaCyc_GHQV_2882_MONOMER or MetaCyc_GHQV_3116_MONOMER or MetaCyc_GHQV_3134_MONOMER or MetaCyc_GHQV_3611_MONOMER or MetaCyc_GHQV_3834_MONOMER

460. MNXR64075_i, EC 1.1.1.100
   H(+) + a cis,cis-delta11,23-3-oxo-C42:2-[acp] + NADPH ⇌ a cis,cis-delta11,23-3-hydroxyC42:2-[acp] + NADP(+)  (intracellular)
   Genes: MetaCyc_GHQV_69_MONOMER or MetaCyc_GHQV_455_MONOMER or MetaCyc_GHQV_538_MONOMER or MetaCyc_GHQV_1025_MONOMER or MetaCyc_GHQV_1235_MONOMER or MetaCyc_GHQV_1236_MONOMER or MetaCyc_GHQV_1277_MONOMER or MetaCyc_GHQV_1294_MONOMER or MetaCyc_GHQV_1418_MONOMER or MetaCyc_GHQV_1641_MONOMER or MetaCyc_GHQV_1997_MONOMER or MetaCyc_GHQV_2242_MONOMER or MetaCyc_GHQV_2301_MONOMER or MetaCyc_GHQV_2549_MONOMER or MetaCyc_GHQV_2777_MONOMER or MetaCyc_GHQV_2836_MONOMER or MetaCyc_GHQV_2882_MONOMER or MetaCyc_GHQV_3116_MONOMER or MetaCyc_GHQV_3134_MONOMER or MetaCyc_GHQV_3611_MONOMER or MetaCyc_GHQV_3834_MONOMER

461. MNXR62989_i, EC 1.1.1.100
   H(+) + NADPH + 3-oxo-docosapentaenoyl-CoA ⇌ NADP(+) + 3-hydroxy-docosapentaenoyl-CoA  (intracellular)
   Genes: MetaCyc_GHQV_69_MONOMER or MetaCyc_GHQV_455_MONOMER or MetaCyc_GHQV_538_MONOMER or MetaCyc_GHQV_1025_MONOMER or MetaCyc_GHQV_1235_MONOMER or MetaCyc_GHQV_1236_MONOMER or MetaCyc_GHQV_1277_MONOMER or MetaCyc_GHQV_1294_MONOMER or MetaCyc_GHQV_1418_MONOMER or MetaCyc_GHQV_1641_MONOMER or MetaCyc_GHQV_1997_MONOMER or MetaCyc_GHQV_2242_MONOMER or MetaCyc_GHQV_2301_MONOMER or MetaCyc_GHQV_2549_MONOMER or MetaCyc_GHQV_2777_MONOMER or MetaCyc_GHQV_2836_MONOMER or MetaCyc_GHQV_2882_MONOMER or MetaCyc_GHQV_3116_MONOMER or MetaCyc_GHQV_3134_MONOMER or MetaCyc_GHQV_3611_MONOMER or MetaCyc_GHQV_3834_MONOMER

462. MNXR23861_i, EC 1.1.1.100
   H(+) + NADPH + an acetoacetyl-[acp] ⇌ NADP(+) + a (R)-3-hydroxybutanoyl-[acp]  (intracellular)
   Genes: MetaCyc_GHQV_69_MONOMER or MetaCyc_GHQV_455_MONOMER or MetaCyc_GHQV_538_MONOMER or MetaCyc_GHQV_1025_MONOMER or MetaCyc_GHQV_1235_MONOMER or MetaCyc_GHQV_1236_MONOMER or MetaCyc_GHQV_1277_MONOMER or MetaCyc_GHQV_1294_MONOMER or MetaCyc_GHQV_1418_MONOMER or MetaCyc_GHQV_1641_MONOMER or MetaCyc_GHQV_1997_MONOMER or MetaCyc_GHQV_2242_MONOMER or MetaCyc_GHQV_2301_MONOMER or MetaCyc_GHQV_2549_MONOMER or MetaCyc_GHQV_2777_MONOMER or MetaCyc_GHQV_2836_MONOMER or MetaCyc_GHQV_2882_MONOMER or MetaCyc_GHQV_3116_MONOMER or MetaCyc_GHQV_3134_MONOMER or MetaCyc_GHQV_3611_MONOMER or MetaCyc_GHQV_3834_MONOMER

463. MNXR20006_i, EC 4.2.1.59
   H2O + a crotonyl-[acp] ⇌ a (R)-3-hydroxybutanoyl-[acp]  (intracellular)

464. MNXR62733_i, EC 1.1.1.100
   H(+) + NADPH + 3-oxo-eicosatrienoyl-CoA ⇌ NADP(+) + 3-hydroxy-eicosatrienoyl-CoA  (intracellular)
   Genes: MetaCyc_GHQV_69_MONOMER or MetaCyc_GHQV_455_MONOMER or MetaCyc_GHQV_538_MONOMER or MetaCyc_GHQV_1025_MONOMER or MetaCyc_GHQV_1235_MONOMER or MetaCyc_GHQV_1236_MONOMER or MetaCyc_GHQV_1277_MONOMER or MetaCyc_GHQV_1294_MONOMER or MetaCyc_GHQV_1418_MONOMER or MetaCyc_GHQV_1641_MONOMER or MetaCyc_GHQV_1997_MONOMER or MetaCyc_GHQV_2242_MONOMER or MetaCyc_GHQV_2301_MONOMER or MetaCyc_GHQV_2549_MONOMER or MetaCyc_GHQV_2777_MONOMER or MetaCyc_GHQV_2836_MONOMER or MetaCyc_GHQV_2882_MONOMER or MetaCyc_GHQV_3116_MONOMER or MetaCyc_GHQV_3134_MONOMER or MetaCyc_GHQV_3611_MONOMER or MetaCyc_GHQV_3834_MONOMER

465. MNXR64086_i, EC 1.1.1.100
   H(+) + a cis-delta17-3-oxo-C36:1-[acp] + NADPH ⇌ a cis-delta17-3-hydroxyC36:1-[acp] + NADP(+)  (intracellular)
   Genes: MetaCyc_GHQV_69_MONOMER or MetaCyc_GHQV_455_MONOMER or MetaCyc_GHQV_538_MONOMER or MetaCyc_GHQV_1025_MONOMER or MetaCyc_GHQV_1235_MONOMER or MetaCyc_GHQV_1236_MONOMER or MetaCyc_GHQV_1277_MONOMER or MetaCyc_GHQV_1294_MONOMER or MetaCyc_GHQV_1418_MONOMER or MetaCyc_GHQV_1641_MONOMER or MetaCyc_GHQV_1997_MONOMER or MetaCyc_GHQV_2242_MONOMER or MetaCyc_GHQV_2301_MONOMER or MetaCyc_GHQV_2549_MONOMER or MetaCyc_GHQV_2777_MONOMER or MetaCyc_GHQV_2836_MONOMER or MetaCyc_GHQV_2882_MONOMER or MetaCyc_GHQV_3116_MONOMER or MetaCyc_GHQV_3134_MONOMER or MetaCyc_GHQV_3611_MONOMER or MetaCyc_GHQV_3834_MONOMER

466. MNXR23864_i, EC 1.1.1.100
   H(+) + NADPH + a 3-oxo-hexanoyl-[acp] ⇌ an (R)-3-hydroxyhexanoyl-[acp] + NADP(+)  (intracellular)
   Genes: MetaCyc_GHQV_69_MONOMER or MetaCyc_GHQV_455_MONOMER or MetaCyc_GHQV_538_MONOMER or MetaCyc_GHQV_1025_MONOMER or MetaCyc_GHQV_1235_MONOMER or MetaCyc_GHQV_1236_MONOMER or MetaCyc_GHQV_1277_MONOMER or MetaCyc_GHQV_1294_MONOMER or MetaCyc_GHQV_1418_MONOMER or MetaCyc_GHQV_1641_MONOMER or MetaCyc_GHQV_1997_MONOMER or MetaCyc_GHQV_2242_MONOMER or MetaCyc_GHQV_2301_MONOMER or MetaCyc_GHQV_2549_MONOMER or MetaCyc_GHQV_2777_MONOMER or MetaCyc_GHQV_2836_MONOMER or MetaCyc_GHQV_2882_MONOMER or MetaCyc_GHQV_3116_MONOMER or MetaCyc_GHQV_3134_MONOMER or MetaCyc_GHQV_3611_MONOMER or MetaCyc_GHQV_3834_MONOMER

467. MNXR23865_i, EC 4.2.1.59
   H2O + a trans hex-2-enoyl-[acp] ⇌ an (R)-3-hydroxyhexanoyl-[acp]  (intracellular)

468. MNXR20969_i, EC 1.1.1.100
   H(+) + a 3-oxo-cis-Δ9-hexadecenoyl-[acp] + NADPH ⇌ a 3R-hydroxy cis Δ9-hexadecenoyl-[acp] + NADP(+)  (intracellular)
   Genes: MetaCyc_GHQV_69_MONOMER or MetaCyc_GHQV_455_MONOMER or MetaCyc_GHQV_538_MONOMER or MetaCyc_GHQV_1025_MONOMER or MetaCyc_GHQV_1235_MONOMER or MetaCyc_GHQV_1236_MONOMER or MetaCyc_GHQV_1277_MONOMER or MetaCyc_GHQV_1294_MONOMER or MetaCyc_GHQV_1418_MONOMER or MetaCyc_GHQV_1641_MONOMER or MetaCyc_GHQV_1997_MONOMER or MetaCyc_GHQV_2242_MONOMER or MetaCyc_GHQV_2301_MONOMER or MetaCyc_GHQV_2549_MONOMER or MetaCyc_GHQV_2777_MONOMER or MetaCyc_GHQV_2836_MONOMER or MetaCyc_GHQV_2882_MONOMER or MetaCyc_GHQV_3116_MONOMER or MetaCyc_GHQV_3134_MONOMER or MetaCyc_GHQV_3611_MONOMER or MetaCyc_GHQV_3834_MONOMER

469. MNXR20970_i, EC 4.2.1.59
   a 3R-hydroxy cis Δ9-hexadecenoyl-[acp] ⇌ a trans-Δ3-cis-Δ9-hexadecenoyl-[acp] + H2O  (intracellular)

470. MNXR20581_i, EC 1.6.2.4
   H(+) + an oxidized hemoprotein + NADPH ⇌ a reduced hemoprotein + NADP(+)  (intracellular)
   Genes: MetaCyc_GHQV_3795_MONOMER

471. MNXR62742_i, EC 1.1.1.100
   H(+) + NADPH + a 3-oxo-docosapentaenoyl [acp] ⇌ NADP(+) + 3R-hydroxy-docosapentaenoyl [acp]  (intracellular)
   Genes: MetaCyc_GHQV_69_MONOMER or MetaCyc_GHQV_455_MONOMER or MetaCyc_GHQV_538_MONOMER or MetaCyc_GHQV_1025_MONOMER or MetaCyc_GHQV_1235_MONOMER or MetaCyc_GHQV_1236_MONOMER or MetaCyc_GHQV_1277_MONOMER or MetaCyc_GHQV_1294_MONOMER or MetaCyc_GHQV_1418_MONOMER or MetaCyc_GHQV_1641_MONOMER or MetaCyc_GHQV_1997_MONOMER or MetaCyc_GHQV_2242_MONOMER or MetaCyc_GHQV_2301_MONOMER or MetaCyc_GHQV_2549_MONOMER or MetaCyc_GHQV_2777_MONOMER or MetaCyc_GHQV_2836_MONOMER or MetaCyc_GHQV_2882_MONOMER or MetaCyc_GHQV_3116_MONOMER or MetaCyc_GHQV_3134_MONOMER or MetaCyc_GHQV_3611_MONOMER or MetaCyc_GHQV_3834_MONOMER

472. RXN-14023
   glycolaldehyde + H(+) + NADPH ⇌ ethylene glycol + NADP(+)  (intracellular)
   Genes: MetaCyc_GHQV_718_MONOMER or MetaCyc_GHQV_1105_MONOMER or MetaCyc_GHQV_1431_MONOMER or MetaCyc_GHQV_2074_MONOMER or MetaCyc_GHQV_2132_MONOMER or MetaCyc_GHQV_2378_MONOMER

473. MNXR62516_i, EC 1.2.1.-
   H(+) + H(+) + apo-4'-lycopenoate + NADPH ⇌ apo-4'-lycopenal + H2O + NADP(+)  (intracellular)
   Genes: MetaCyc_GHQV_718_MONOMER or MetaCyc_GHQV_1105_MONOMER or MetaCyc_GHQV_1431_MONOMER or MetaCyc_GHQV_2074_MONOMER or MetaCyc_GHQV_2132_MONOMER or MetaCyc_GHQV_2378_MONOMER

474. MNXR24265_i, EC 1.6.5.-
   3 H(+) + methyl-1,4-benzoquinone + NADPH ⇌ methyl-1,4-benzoquinol + NADP(+)  (intracellular)
   Genes: MetaCyc_GHQV_2339_MONOMER or MetaCyc_GHQV_2346_MONOMER or MetaCyc_GHQV_2348_MONOMER

475. MNXR3146_i, EC 1.1.1.86
   H(+) + (S)-2-hydroxy-2-ethyl-3-oxobutanoate + NADPH ⇌ (2R,3R)-2,3-dihydroxy-3-methylpentanoate + NADP(+)  (intracellular)
   Genes: MetaCyc_GHQV_882_MONOMER

476. NADPH2:quinone oxidoreductase (MNXR35716_i), EC 1.6.5.5
   a quinone + NADPH ⇌ NADP(+) + semiquinone  (intracellular)
   Genes: MetaCyc_GHQV_48_MONOMER or MetaCyc_GHQV_494_MONOMER or MetaCyc_GHQV_2394_MONOMER or MetaCyc_GHQV_2823_MONOMER or MetaCyc_GHQV_3058_MONOMER or MetaCyc_GHQV_3717_MONOMER

477. reduced-riboflavin:NADP+ oxidoreductase (MNXR2261_i), EC 1.5.1.30, 1.5.1.41
   2 H(+) + riboflavin + NADPH ⇌ H(+) + reduced riboflavin + NADP(+)  (intracellular)
   Genes: MetaCyc_GHQV_2332_MONOMER or MetaCyc_GHQV_3915_MONOMER or MetaCyc_GHQV_4210_MONOMER

478. 2-dehydro-D-gluconate:NADP+ 2-oxidoreductase (MNXR1609_i), EC 1.1.1.274
   H(+) + NADPH + 2,5-didehydro-D-gluconate ⇌ NADP(+) + 2-dehydro-D-gluconate  (intracellular)
   Genes: MetaCyc_GHQV_2810_MONOMER

479. RXN-14050
   1-pyrroline-3-hydroxy-5-carboxylate + NADP(+) + 2 H2O ⇌ NADPH + H(+) + 4-hydroxy-L-glutamate: C5H8NO5  (intracellular)
   Genes: MetaCyc_GHQV_1581_MONOMER

480. MNXR22990_i, EC 1.3.1.34
   H(+) + NADPH + a trans-2,trans-4-dienoyl-CoA ⇌ a trans-2-enoyl-CoA + NADP(+)  (intracellular)
   Genes: MetaCyc_GHQV_1849_MONOMER or MetaCyc_GHQV_4322_MONOMER

481. MNXR20332_i, EC 5.3.3.8
   a cis-3-enoyl-CoA ⇌ a trans-2-enoyl-CoA  (intracellular)
   Genes: MetaCyc_GHQV_2968_MONOMER

482. MNXR20333_i, EC 4.2.1.17, 4.2.1.74
   H2O + a trans-2-enoyl-CoA ⇌ a (3S)-3-hydroxyacyl-CoA  (intracellular)
   Genes: MetaCyc_GHQV_1320_MONOMER or MetaCyc_GHQV_1744_MONOMER or MetaCyc_GHQV_2296_MONOMER or MetaCyc_GHQV_2402_MONOMER or MetaCyc_GHQV_2723_MONOMER or MetaCyc_GHQV_3326_MONOMER or MetaCyc_GHQV_4123_MONOMER

483. MNXR20609_i, EC 5.1.2.3
   a (3R)-3-hydroxyacyl-CoA ⇌ a (3S)-3-hydroxyacyl-CoA  (intracellular)
   Genes: MetaCyc_GHQV_1326_MONOMER or MetaCyc_GHQV_2968_MONOMER

484. MNXR61444_i, EC 1.1.1.211, 1.1.1.35
   H(+) + NADH(2-) + 3-oxo-fatty acyl-CoA(4-) ⇌ a (3S)-3-hydroxyacyl-CoA + NAD(+)  (intracellular)
   Genes: MetaCyc_GHQV_4316_MONOMER

485. MNXR23950_i, EC 1.3.1.9
   H(+) + NADH(2-) + a trans oct-2-enoyl-[acp] ⇌ an octanoyl-[acp] + NAD(+)  (intracellular)

486. MNXR62757_i, EC 2.3.1.181
   holo-[acyl-carrier protein] + a [glycine-cleavage complex H protein] N6-octanoyl-L-lysine ⇌ an octanoyl-[acp] + glycine cleavage system lipoyl carrier  (intracellular)
   Genes: MetaCyc_GHQV_3692_MONOMER

487. MNXR37882_i, EC 2.3.1.41
   CO(2) + a 3-oxo-decanoyl-[acp] + holo-[acyl-carrier protein] ⇌ an octanoyl-[acp] + a malonyl-[acp]  (intracellular)
   Genes: MetaCyc_GHQV_454_MONOMER or MetaCyc_GHQV_457_MONOMER or MetaCyc_GHQV_2624_MONOMER

488. MNXR63794_i, EC 2.3.1.41
   H(+) + an octanoyl-[acp] + malonyl-CoA ⇌ CoA + CO(2) + a 3-oxo-decanoyl-[acp]  (intracellular)
   Genes: MetaCyc_GHQV_445_MONOMER or MetaCyc_GHQV_4146_MONOMER or MetaCyc_GHQV_454_MONOMER or MetaCyc_GHQV_457_MONOMER or MetaCyc_GHQV_2624_MONOMER

489. MNXR61624_i, EC 1.2.1.-
   CoA + 4-methyl-2-oxopentanoate + NAD(+) ⇌ NADH(2-) + CO(2) + isovaleryl-CoA  (intracellular)
   Genes: MetaCyc_GHQV_2528_MONOMER

490. MNXR22886_i, EC 4.1.1.72
   H(+) + 3-methyl-2-oxobutanoate ⇌ CO(2) + isobutyraldehyde  (intracellular)

491. MNXR63219_i
   H(+) + a 2(R)-hydroperoxy fatty acid ⇌ CO(2) + H2O + fatty aldehyde  (intracellular)

492. MNXR64082_i, EC 2.3.1.179
   a cis,cis-delta11,29-3-oxo-C48:2-[acp] + CO(2) + holo-[acyl-carrier protein] ⇌ a cis,cis-delta9,27-C46:2-[acp] + a malonyl-[acp]  (intracellular)
   Genes: MetaCyc_GHQV_2775_MONOMER

493. MNXR64069_i, EC 2.3.1.179
   a cis,cis-delta7,25-C44:2-[acp] + a malonyl-[acp] ⇌ a cis,cis-delta9,27-3-oxo-C46:2-[acp] + CO(2) + holo-[acyl-carrier protein]  (intracellular)
   Genes: MetaCyc_GHQV_2775_MONOMER

494. acyl-ACP:1-acyl-sn-glycerol-3-phosphate 2-O-acyltransferase (MNXR61131_i), EC 2.3.1.51
   a 1,2-diacylglycerol-3-phosphate + holo-[acyl-carrier protein] ⇌ 1-acyl-sn-glycerol 3-phosphate + acyl-[acyl-carrier protein]  (intracellular)

495. acyl-ACP:sn-glycerol-3-phosphate 1-O-acyltransferase (MNXR61130_i), EC 2.3.1.15
   sn-glycerol 3-phosphate(2-) + acyl-[acyl-carrier protein] ⇌ 1-acyl-sn-glycerol 3-phosphate + holo-[acyl-carrier protein]  (intracellular)
   Genes: MetaCyc_GHQV_3585_MONOMER or MetaCyc_GHQV_4034_MONOMER

496. MNXR64016_i, EC 2.3.1.179
   a cis,cis-delta13,31-C50:2-[acp] + a malonyl-[acp] ⇌ a cis,cis-delta15,33-3-oxo-C52:2-[acp] + CO(2) + holo-[acyl-carrier protein]  (intracellular)
   Genes: MetaCyc_GHQV_2775_MONOMER

497. MNXR64070_i, EC 2.3.1.179
   a cis,cis-delta11,23-3-oxo-C42:2-[acp] + CO(2) + holo-[acyl-carrier protein] ⇌ a cis,cis-delta9,21-C40:2-[acp] + a malonyl-[acp]  (intracellular)
   Genes: MetaCyc_GHQV_2775_MONOMER

498. MNXR64081_i, EC 2.3.1.179
   a cis,cis-delta3,21-C40:2-[acp] + a malonyl-[acp] ⇌ a cis,cis-delta5,23-3-oxo-C42:2-[acp] + CO(2) + holo-[acyl-carrier protein]  (intracellular)
   Genes: MetaCyc_GHQV_2775_MONOMER

499. MNXR64090_i, EC 2.3.1.179
   a cis,cis-delta15,33-C52:2-[acp] + a malonyl-[acp] ⇌ a cis,cis-delta17,35-3-oxo-C54:2-[acp] + CO(2) + holo-[acyl-carrier protein]  (intracellular)
   Genes: MetaCyc_GHQV_2775_MONOMER

500. MNXR64030_i, EC 2.3.1.179
   a cis,cis-delta3,15-C34:2-[acp] + a malonyl-[acp] ⇌ a cis,cis-delta5,17-3-oxo-C36:2-[acp] + CO(2) + holo-[acyl-carrier protein]  (intracellular)
   Genes: MetaCyc_GHQV_2775_MONOMER

501. MNXR64046_i, EC 2.3.1.179
   a cis,cis-delta11,23-C42:2-[acp] + a malonyl-[acp] ⇌ a cis,cis-delta13,25-3-oxo-C44:2-[acp] + CO(2) + holo-[acyl-carrier protein]  (intracellular)
   Genes: MetaCyc_GHQV_2775_MONOMER

502. MNXR64060_i, EC 2.3.1.179
   a cis,cis-delta13,25-C44:2-[acp] + a malonyl-[acp] ⇌ a cis,cis-delta15,27-3-oxo-C46:2-[acp] + CO(2) + holo-[acyl-carrier protein]  (intracellular)
   Genes: MetaCyc_GHQV_2775_MONOMER

503. MNXR64087_i, EC 2.3.1.179
   a cis,cis-delta17,29-C48:2-[acp] + a malonyl-[acp] ⇌ a cis,cis-delta19,31-3-oxo-C50:2-[acp] + CO(2) + holo-[acyl-carrier protein]  (intracellular)
   Genes: MetaCyc_GHQV_2775_MONOMER